One subsystem of AGORA2 Enterococcus faecalis B1290, a genome-scale metabolic model of Enterococcus faecalis B1290, version 2.01: 18 reactions and 2 genes.

reaction | equation | compartment | EC | gene rule | PMID
Hydrolysis of L-alanyl-L-aspartate | L-alanyl-L-aspartate + Water ⇌ L-alanine + L-aspartate | cytosol | 3.4.11.23 | QAG_RS09635 or QAG_RS13180 | -
Hydrolysis of L-alanyl-L-glutamine | L-alanyl-L-glutamine + Water ⇌ L-alanine + L-glutamine | cytosol | 3.4.11.23 | QAG_RS09635 or QAG_RS13180 | -
Hydrolysis of L-alanyl-L-glutamate | L-alanyl-L-glutamate + Water ⇌ L-alanine + L-glutamate | cytosol | 3.4.11.23 | QAG_RS09635 or QAG_RS13180 | -
Hydrolysis of L-alanylglycine | L-alanylglycine + Water ⇌ L-alanine + Glycine | cytosol | 3.4.11.23 | QAG_RS09635 or QAG_RS13180 | -
Hydrolysis of L-alanyl-L-histidine | L-alanyl-L-histidine + Water ⇌ L-alanine + L-histidine | cytosol | 3.4.11.23 | QAG_RS09635 or QAG_RS13180 | -
Hydrolysis of L-alanyl-L-leucine | L-alanyl-L-leucine + Water ⇌ L-alanine + L-leucine | cytosol | 3.4.11.23 | QAG_RS09635 or QAG_RS13180 | -
Hydrolysis of L-alanyl-L-threonine | L-alanyl-L-threonine + Water ⇌ L-alanine + L-threonine | cytosol | 3.4.11.23 | QAG_RS09635 or QAG_RS13180 | -
Hydrolysis of L-methionyl-L-alanine | Water + L-methionyl-L-alanine ⇌ L-alanine + L-methionine | cytosol | 3.4.11.23 | QAG_RS09635 or QAG_RS13180 | -
Hydrolysis of Glycyl-L-methionine | Glycyl-L-methionine + Water ⇌ Glycine + L-methionine | cytosol | 3.4.11.23 | QAG_RS09635 or QAG_RS13180 | -
Hydrolysis of Glycyl-L-asparagine | Glycyl-L-asparagine + Water ⇌ L-asparagine + Glycine | cytosol | 3.4.11.23 | QAG_RS09635 or QAG_RS13180 | -
Hydrolysis of Glycyl-L-aspartate | Glycyl-L-aspartate + Water ⇌ L-aspartate + Glycine | cytosol | 3.4.11.23 | QAG_RS09635 or QAG_RS13180 | -
Hydrolysis of Glycyl-L-glutamine | Glycyl-L-glutamine + Water ⇌ L-glutamine + Glycine | cytosol | 3.4.11.23 | QAG_RS09635 or QAG_RS13180 | -
Hydrolysis of Glycyl-L-glutamate | Glycyl-L-glutamate + Water ⇌ L-glutamate + Glycine | cytosol | 3.4.11.23 | QAG_RS09635 or QAG_RS13180 | -
Hydrolysis of Glycylleucine | Glycylleucine + Water ⇌ Glycine + L-leucine | cytosol | 3.4.11.2 | QAG_RS09635 or QAG_RS13180 | -
Hydrolysis of Glycylphenylalanine | Glycylphenylalanine + Water ⇌ Glycine + L-phenylalanine | cytosol | 3.4.11.2 | QAG_RS09635 or QAG_RS13180 | -
Hydrolysis of Prolylglycine | Glycylproline + Water ⇌ Glycine + L-proline | cytosol | 3.4.13.18 | QAG_RS09635 or QAG_RS13180 | -
Hydrolysis of Glycyl-L-tyrosine | Glycyl-L-tyrosine + Water ⇌ Glycine + L-tyrosine | cytosol | 3.4.11.23 | QAG_RS09635 or QAG_RS13180 | -
Gly-Cys aminopeptidase | Gly-Cys + Water → L-cysteine + Glycine | cytosol | - | QAG_RS09635 or QAG_RS13180 | -

Subsystem: Peptide metabolism